Path2Models BMID000000142718: Aminoacyl-tRNA biosynthesis
Organism: Cylindrospermum stagnale PCC 7417
23 reactions and 26 genes.
The model assigns no subsystems; reactions are grouped by the KEGG pathway of their KEGG reaction, so a group may be only a fragment of its pathway. Arrows are two-way because the pipeline did not curate directions.

- (6S)-5,6,7,8-tetrahydrofolate + N-formylmethionyl-tRNA(fMet) <=> 10-formyltetrahydrofolate(2-) + Met-tRNA(Met) in the intracellular. 10-Formyltetrahydrofolate:L-methionyl-tRNA N-formyltransferase (EC 2.1.2.9), encoded by Cylst_4589.
- H(+) + diphosphate(3-) + AMP + Met-tRNA(Met) <=> ATP + L-methionine zwitterion + tRNA(Met) in the intracellular. L-Methionine:tRNAMet ligase (AMP-forming) (EC 6.1.1.10), encoded by Cylst_5817.
- H(+) + ATP + L-cysteine zwitterion + tRNA(Cys) <=> diphosphate(3-) + AMP + L-cysteinyl-tRNA(Cys) in the intracellular. L-Cysteine:tRNA(Cys) ligase (AMP-forming) (EC 6.1.1.16), encoded by Cylst_4931.
- ATP + L-glutamate + tRNA(Glu) <=> diphosphate(3-) + AMP + L-glutamyl-tRNA(Glu) in the intracellular. L-glutamate:tRNA(Glu) ligase (AMP-forming) (EC 6.1.1.17, 6.1.1.24), encoded by Cylst_2195.
- H2O + ATP + L-glutamine zwitterion + L-glutamyl-tRNA(Glu) <=> 2 H(+) + ADP + L-glutamate + Gln-tRNA(Gln) + phosphate in the intracellular. Glu-tRNA(Gln):L-glutamine amido-ligase(ADP-forming) (EC 6.3.5.7), encoded by Cylst_0091 or Cylst_1177 or Cylst_1741 or Cylst_2132.
- H2O + ATP + L-glutamine zwitterion + L-aspartyl-tRNA(Asn) <=> 2 H(+) + ADP + L-glutamate + Asn-tRNA(Asn) + phosphate in the intracellular. Asp-tRNA(Asn):L-glutamine amido-ligase (ADP-forming) (EC 6.3.5.6), encoded by Cylst_0091 or Cylst_1177 or Cylst_1741 or Cylst_2132.
- H(+) + diphosphate(3-) + AMP + Asn-tRNA(Asn) <=> L-asparagine zwitterion + ATP + tRNA(Asn) in the intracellular. L-Asparagine:tRNA(Asn) ligase (AMP-forming) (EC 6.1.1.22), encoded by Cylst_0225.
- H(+) + diphosphate(3-) + AMP + L-isoleucyl-tRNA(Ile) <=> L-isoleucine zwitterion + ATP + tRNA(Ile) in the intracellular. L-Isoleucine:tRNA(Ile) ligase (AMP-forming) (EC 6.1.1.5), encoded by Cylst_0922.
- H(+) + diphosphate(3-) + AMP + L-histidyl-tRNA(His) <=> L-histidine zwitterion + ATP + tRNA(His) in the intracellular. L-Histidine:tRNA(His) ligase (AMP-forming) (EC 6.1.1.21), encoded by Cylst_0604.
- H(+) + diphosphate(3-) + AMP + L-phenylalanyl-tRNA(Phe) <=> ATP + tRNA(Phe) + L-phenylalanine in the intracellular. L-Phenylalanine:tRNA(Ala) ligase (AMP-forming) (EC 6.1.1.20), encoded by Cylst_0161 or Cylst_4675.
- 2 H(+) + diphosphate(3-) + AMP + Arg-tRNA(Arg) <=> ATP + L-argininium(1+) + tRNA(Arg) in the intracellular. L-Arginine:tRNA(Arg) ligase (AMP-forming) (EC 6.1.1.19), encoded by Cylst_1768.
- H(+) + diphosphate(3-) + AMP + glycyl-tRNA(Gly) <=> glycine + ATP + tRNA(Gly) in the intracellular. glycine:tRNA(Gly) ligase (AMP-forming) (EC 6.1.1.14), encoded by Cylst_1779 or Cylst_2104.
- ATP + L-aspartate(1-) + tRNA(Asp) <=> diphosphate(3-) + AMP + L-aspartyl-tRNA(Asn) in the intracellular. L-Aspartate:tRNA(Asp) ligase (AMP-forming) (EC 6.1.1.12, 6.1.1.23), encoded by Cylst_0128.
- H(+) + diphosphate(3-) + AMP + L-seryl-tRNA(Ser) <=> ATP + L-serine + tRNA(Ser) in the intracellular. L-Serine:tRNA(Ser) ligase (AMP-forming) (EC 6.1.1.11), encoded by Cylst_3693.
- H(+) + ATP + L-serine + tRNA(Sec) <=> diphosphate(3-) + AMP + L-seryl-tRNA(Sec) in the intracellular. L-serine:tRNASec ligase (AMP-forming) (EC 6.1.1.11), encoded by Cylst_3693.
- H(+) + diphosphate(3-) + AMP + L-valyl-tRNA(Val) <=> L-valine zwitterion + ATP + tRNA(Val) in the intracellular. L-Valine:tRNAVal ligase (AMP-forming) (EC 6.1.1.9), encoded by Cylst_2166.
- H(+) + diphosphate(3-) + AMP + Ala-tRNA(Ala) <=> ATP + L-alanine zwitterion + tRNA(Ala) in the intracellular. L-Alanine:tRNA(Ala) ligase (AMP-forming) (EC 6.1.1.7), encoded by Cylst_1507.
- H(+) + ATP + L-lysinium(1+) + MNXM95609 <=> diphosphate(3-) + AMP + L-lysyl-tRNA(Lys) in the intracellular. L-Lysine:tRNALys ligase (AMP-forming) (EC 6.1.1.6), encoded by Cylst_6084.
- H(+) + diphosphate(3-) + AMP + Leu-tRNA(Leu) <=> L-leucine zwitterion + ATP + tRNA(Leu) in the intracellular. L-Leucine:tRNA(Leu) ligase (AMP-forming) (EC 6.1.1.4), encoded by Cylst_1071.
- H(+) + diphosphate(3-) + AMP + L-threonyl-tRNA(Thr) <=> L-threonine zwitterion + ATP + tRNA(Thr) in the intracellular. L-Threonine:tRNA(Thr) ligase (AMP-forming) (EC 6.1.1.3), encoded by Cylst_3096.
- H(+) + diphosphate(3-) + AMP + L-tryptophyl-tRNA(Trp) <=> ATP + tRNA(Trp) + L-tryptophan zwitterion in the intracellular. L-Tryptophan -tRNA(Trp) ligase (AMP-forming) (EC 6.1.1.2), encoded by Cylst_3911.
- H(+) + diphosphate(3-) + AMP + L-tyrosyl-tRNA(Tyr) <=> ATP + L-tyrosine zwitterion + tRNA(Tyr) in the intracellular. L-Tyrosine:tRNA(Tyr) ligase (AMP-forming) (EC 6.1.1.1), encoded by Cylst_1166.
- H(+) + diphosphate(3-) + AMP + L-prolyl-tRNA(Pro) <=> L-proline + ATP + tRNA(Pro) in the intracellular. L-proline:tRNA(Pro) ligase (AMP-forming) (EC 6.1.1.15), encoded by Cylst_5383.

Genes: Cylst_4589, Cylst_2195, Cylst_0922, Cylst_0225, Cylst_0604, Cylst_0161, Cylst_4675, Cylst_1768, Cylst_4931, Cylst_1779, Cylst_2104, Cylst_0128, Cylst_3693, Cylst_5817, Cylst_2166, Cylst_1507, Cylst_6084, Cylst_1071, Cylst_3096, Cylst_3911, Cylst_1166, Cylst_5383, Cylst_0091, Cylst_1177, Cylst_1741, Cylst_2132